m1GEM (ssbio/Alveolar-Macrophage): Miscellaneous
Organism: Homo sapiens
40 reactions and 57 genes.

reaction | equation | compartment | EC | gene rule | PMID
MAR05407: carbonate hydro-lyase (carbon-dioxide-forming) | CO2 + H2O <-> H+ + HCO3- | extracellular | 4.2.1.1 | CA12 or CA2 or CA9 or CA14 or CA6 or CA4 | 10938543, 11493685, 12713833, 12747791, 14640555, 17259996, 17504134, 17826101, 7011879, 7672338
MAR03955: carbonate hydro-lyase (carbon-dioxide-forming) | CO2 + H2O <-> H+ + HCO3- | cytosol | 4.2.1.1 | CA2 or CA1 or CA3 or CA7 | -
MAR04201: methanol:hydrogen-peroxide oxidoreductase | H2O2 + methanol -> formaldehyde + 2 H2O | cytosol | 1.11.1.6, 1.11.1.7 | PRDX6 or EPX or CAT or PXDN or LPO | 12054464
MAR04202: methanol:NAD+ oxidoreductase | methanol + NAD+ -> formaldehyde + H+ + NADH | cytosol | 1.1.1.244 | ADH6 or ADH1A or ADH7 or ADH1B or ADH5 or ADH1C | -
MAR05363: Triphosphate phosphohydrolase | H2O + triphosphate -> H+ + Pi + PPi | cytosol | 3.6.1.25 | - | 11278456
MAR07794: diphosphate phosphohydrolase | H2O + PPi -> H+ + 2 Pi | nucleus | - | LHPP or PPA2 or PRUNE1 or PPA1 | -
MAR08617: Triphosphate phosphohydrolase | H2O + triphosphate -> H+ + Pi + PPi | mitochondria | - | - | -
MAR08752 | H2O2 + methanol -> formaldehyde + 2 H2O | lysosome | 1.11.1.7, 1.11.1.8, 1.11.2.2 | MPO or TPO or PRDX6 or EPX or LPO | -
MAR01801: Thioredoxin (Ubiquinone 10) Reductase (NADPH) | H+ + NADPH + ubiquinone -> NADP+ + ubiquinol | cytosol | 1.8.1.9 | TXNRD1 | 12435734, 8577704, 8999974
MAR01808: Thioredoxin (Ubiquinone 10) Reductase (NADH) | H+ + NADH + ubiquinone -> NAD+ + ubiquinol | cytosol | 1.8.1.9 | TXNRD1 | 12435734, 8577704, 8999974
MAR02126: Steroyl Coenzyme A, Hydrogen-Donor:Oxygen Oxidoreductase Polyunsaturated Fatty Acid Biosynthesis | 2 ferrocytochrome B5 + 2 H+ + O2 + palmitoyl-CoA -> 2 ferricytochrome B5 + 2 H2O + palmitoleoyl-CoA | cytosol | 1.14.19.1 | SCD or SCD5 | 15907797, 17530838, 18286258
MAR02128: Steroyl Coenzyme A, Hydrogen-Donor:Oxygen Oxidoreductase Polyunsaturated Fatty Acid Biosynthesis | 2 ferrocytochrome B5 + 2 H+ + O2 + stearoyl-CoA -> 2 ferricytochrome B5 + 2 H2O + oleoyl-CoA | cytosol | 1.14.19.1 | SCD or SCD5 | 15907797, 17530838, 18286258
MAR02186: 2-Amino-4-Hydroxy-6- (Erythro-1, 2, 3-Trihydroxypropyl) Dihydropteridine Triphosphate Phosphohydrolase (Alkaline Optimum) | 3 H2O + 6-[(1S,2R)-1,2-dihydroxy-3-triphosphooxypropyl]-7,8-dihydropterin <-> dihydroneopterin + 2 H+ + 3 Pi | extracellular | 3.1.3.1 | ALPL | 1730777
MAR02188: 3, 4-Dihydroxymandelaldehyde:NAD+ Oxidoreductase Tyrosine Metabolism | H2O + NAD+ + 3,4-dihydroxymandelaldehyde <-> 2 H+ + NADH + 3,4-dihydroxymandelate | mitochondria | 1.2.1.5 | ALDH3B1 or ALDH3A1 or ALDH3B2 or ALDH1A3 | 10424772, 11958479, 3466164
MAR02189: 3, 4-Dihydroxymandelaldehyde:NADP+ Oxidoreductase Tyrosine Metabolism | H2O + NADP+ + 3,4-dihydroxymandelaldehyde -> 2 H+ + NADPH + 3,4-dihydroxymandelate | mitochondria | 1.2.1.5 | ALDH3B1 or ALDH3A1 or ALDH3B2 or ALDH1A3 | 11790142, 12604221
MAR02192: 3-Methoxy-4-Hydroxyphenylacetaldehyde:NAD+ Oxidoreductase Tyrosine Metabolism | H2O + NAD+ + 3-methoxy-4-hydroxyphenylacetaldehyde <-> 2 H+ + NADH + homovanillate | mitochondria | 1.2.1.5 | ALDH3B1 or ALDH3A1 or ALDH3B2 or ALDH1A3 | 17379813, 18621017
MAR02195: 3-Methoxy-4-Hydroxyphenylacetaldehyde:NADP+ Oxidoreductase Tyrosine Metabolism | H2O + NADP+ + 3-methoxy-4-hydroxyphenylacetaldehyde -> 2 H+ + NADPH + homovanillate | mitochondria | 1.2.1.5 | ALDH3B1 or ALDH3A1 or ALDH3B2 or ALDH1A3 | 1898068
MAR02196: 3-Methoxy-4-Hydroxyphenylglycolaldehyde:NAD+ Oxidoreductase Tyrosine Metabolism | H2O + NAD+ + 3-methoxy-4-hydroxyphenylglycolaldehyde <-> 2 H+ + NADH + vanillylmandelate | mitochondria | 1.2.1.5 | ALDH3B1 or ALDH3A1 or ALDH3B2 or ALDH1A3 | 17379813, 18621017
MAR02197: 3-Methoxy-4-Hydroxyphenylglycolaldehyde:NADP+ Oxidoreductase Tyrosine Metabolism | H2O + NADP+ + 3-methoxy-4-hydroxyphenylglycolaldehyde -> 2 H+ + NADPH + vanillylmandelate | mitochondria | 1.2.1.5 | ALDH3B1 or ALDH3A1 or ALDH3B2 or ALDH1A3 | 17379813, 18621017
MAR02198: Uroporphyrinogen I Carboxy-Lyase | 4 H+ + uroporphyrinogen I <-> 4 CO2 + coproporphyrinogen I | extracellular | 4.1.1.37 | UROD | 17360334
MAR02306: Sterol O-Acyltransferase | cholesterol + (2E)-hexadecenoyl-CoA -> cholesterol-ester-palmn + CoA | endoplasmic reticulum | 2.3.1.26 | SOAT1 or SOAT2 | 2760547, 7822296, 9242919
MAR02341: D-Galactosyl-N-Acetyl-D-Galactosaminyl- (N-Acetylneuraminyl)-D- Galactosyl-D-Glucosylceramide Galactohydrolase | H2O + GM1 -> galactose + GM2 | extracellular | 3.2.1.23 | GLB1 | 12133002, 4475632, 5810070
MAR02529: Dihydrolipoyl Dehydrogenase | H+ + H2O2 + thiocyanate <-> H2O + hypothiocyanite | extracellular | 1.8.1.4 | LPO | 11013238, 9665099
MAR02639 | H2O + beta-casomorphin <-> isoleucine + beta-casomorphin (1-6) | extracellular | - | ACE2 | 10969042, 11815627
MAR02641 | H2O + neocasomorphin <-> isoleucine + neocasomorphin (1-5) | extracellular | 3.1.6.2 | ACE2 | 10969042, 11815627
MAR02643 | H2O + apelin-13 <-> phenylalanine + apelin-(1-12) | extracellular | - | ACE2 | 10969042, 11384769, 11815627
MAR03042: Chymase | 2 H2O + kinetensin <-> leucine + phenylalanine + kinetensin 1-7 | extracellular | 3.4.21.39 | CMA1 | 1800960
MAR03043: Carboxypeptidase A | H2O + kinetensin <-> leucine + kinetensin 1-8 | extracellular | 3.4.17.1 | CPA1 or CPA2 | 1800960
MAR03045: Carboxypeptidase A | H2O + neuromedin N <-> leucine + neuromedin N(1-4) | extracellular | 3.4.17.1 | CPA1 or CPA2 | 1309362
MAR02647: Peroxidase | 3 H2O2 + 2 Cyanosulfurous Acid Anion -> 6 H+ + 2 H2O + 2 sulfite + 2 Cyanate | extracellular | 1.11.1.7 | LPO | 11013238
MAR02958: 2',3'-Cyclic-Nucleotide 3'-Phosphodiesterase | H2O + 2,3-cyclic-UMP <-> H+ + 3-UMP | extracellular | 3.1.4.37 | CNP | 12225906
MAR03127: Peptidyl-Dipeptidase A | H2O + N-acetyl-seryl-aspartyl-lysyl-proline <-> N-acetyl-seryl-aspartate + lysyl-proline | extracellular | 3.4.15.1 | ACE2 or ACE | 11244003
MAR03140: Peroxidase | chloride + H+ + H2O2 <-> H2O + hypochlorite | extracellular | 1.11.1.7 | LPO | 10753880
MAR03147: Peroxidase | H+ + nitrite + hypochlorite <-> H2O + nitryl-chloride | extracellular | 1.11.1.7 | LPO | 9450756
MAR03162: Beta-Glucuronidase | H2O + gamma-CEHC-glucuronide <-> H+ + glucuronate + gamma-carboxyethyl-hydroxychroman | extracellular | 3.2.1.31 | KL | 10191290
MAR03826: Beta-Glucuronidase | H2O + alpha-CEHC-glucuronide <-> H+ + glucuronate + 3-carboxy-alpha-chromanol | extracellular | 3.2.1.31 | KL | 10191290, 10690708, 11087858, 11818531
MAR10460: P-Cresol Sulfate Formation from P-Cresol | PAPS + P-Cresol -> PAP + P-Cresol Sulfate | cytosol | - | SULT1A1 | 19667173, 22306194
MAR20114: MAR20014 | FADH2 + O2 -> FAD + H2O2 | peroxisome | - | NOS2 or ACOX3 or DAO or PAOX or XDH or ACOX1 or ACOX2 or PIPOX or DDO | 30378035
MAR20167 | ubiquinone [mitochondria] + FMNH2 [cytosol] <-> FMN [cytosol] + ubiquinol [mitochondria] | several | - | DHODH | 34428349
MAR20168 | [protein]-N6-(lipoyl)lysine [cytosol] -> lipoamide [mitochondria] | several | - | LIPT1 | 29987032

Genes: CA12, CA2, CA9, CA14, CA6, CA4, CA1, CA3, CA7, PRDX6, EPX, CAT, PXDN, LPO, ADH6, ADH1A, ADH7, ADH1B, ADH5, ADH1C, LHPP, PPA2, PRUNE1, PPA1, MPO, TPO, TXNRD1, SCD, SCD5, ALPL, ALDH3B1, ALDH3A1, ALDH3B2, ALDH1A3, UROD, SOAT1, SOAT2, GLB1, ACE2, CNP, CMA1, CPA1, CPA2, ACE, KL, SULT1A1, NOS2, ACOX3, DAO, PAOX, XDH, ACOX1, ACOX2, PIPOX, DDO, DHODH, LIPT1